Reactions with no subsystem in Campylobacter jejuni subsp. doylei
Subsystem of 32021.6 (emmamglass/PATHGENN), a genome-scale metabolic model of Campylobacter jejuni subsp. doylei. It holds 85 reactions and 85 genes.
The model names genes by KEGG entries, such as cjd:JJD26997_0590. These are probably homologs, not this organism's own genes.

1. dTDPglucose 4-epimerase (rxn32605_c), EC 5.1.3.2
   dTDPglucose <-> dTDP-galactose  (cytosol)
   Genes: cjd:JJD26997_0590

2. tRNA containing 5-carboxymethylaminomethyl-2-thiouridine:oxygenoxidoreductase (rxn13976_c), EC 1.5.3.-
   tRNA containing cnm5s2U + O2 + H2O <-> H2O2 + Glyoxalate + tRNA containing 5-aminomethyl-2-thiouridine  (cytosol)
   Genes: cjd:JJD26997_0457

3. S-adenosyl-L-methionine:tRNA 5-methylaminomethyl-2-thiouridinemethyltransferase (rxn14216_c), EC 2.1.1.61
   S-Adenosyl-L-methionine + tRNA containing 5-aminomethyl-2-thiouridine <-> S-Adenosyl-homocysteine + tRNA containing 5-methylaminomethyl-2-thiouridylate + H+  (cytosol)
   Genes: cjd:JJD26997_0457

4. precorrin-6Y C5,15-methyltransferase (decarboxylating) (rxn04051_c), EC 2.1.1.132
   Cobalt-precorrin 6B + 2 S-Adenosyl-L-methionine <-> Cobalt-precorrin 8 + CO2 + 2 S-Adenosyl-homocysteine + H+  (cytosol)
   Genes: mmx:MmarC6_1451

5. Histidinol dehydrogenase (rxn28381_c), EC 1.1.1.23
   H2O + 2 NAD + L-Histidinol <-> 2 NADH + 3 H+ + L-Histidine  (cytosol)
   Genes: tpi:TREPR_3204 or cjd:JJD26997_1951

6. Protein biosynthesis (protein_rxn)
   0.5 L-Alanine + 0.25 L-Arginine + 0.5 L-Asparagine + 0.5 L-Aspartate + 0.05 L-Cysteine + 0.25 L-Glutamine + 0.5 L-Glutamate + 0.5 Glycine + 0.05 L-Histidine + 0.5 L-Isoleucine + 0.5 L-Leucine + 0.5 L-Lysine + 0.25 L-Methionine + 0.5 L-Phenylalanine + 0.25 L-Proline + 0.5 L-Serine + 0.5 L-Threonine + 0.05 L-Tryptophan + 0.25 L-Tyrosine + 0.5 L-Valine + H2O + 20 ATP -> Protein biosynthesis + 20 ADP + 20 Phosphate  (cytosol)

7. Biomass Reaction (biomass_GmNeg)
   0.4 Protein biosynthesis + 0.15 RNA transcription + 0.05 DNA replication + 0.05 Lipid + 0.2 Cofactor Pool + 20 H2O + 20 ATP -> Biomass + 20 ADP + 20 Phosphate  (cytosol)

8. Pled (rxn26310_c), EC 2.7.7.65
   2 GTP <-> cdiGMP + 2 PPi + 2 H+  (cytosol)
   Genes: caby:Cabys_1654 or paco:AACT_2886 or tfr:BR63_17360 or slac:SKTS_23530 or lsd:EMK97_18055 or gtl:EP073_05690 or wen:wHa_01880 or mzi:HWN40_06070 or acaa:ACAN_0617 or dsf:UWK_03168 or micg:GJV80_17860 or mpz:Marpi_0688 or had:CDV25_03565 or hmr:Hipma_0333 or tjr:TherJR_1765

9. Phosphodiesterase (Misleading) (rxn26073_c), EC 3.1.4.52
   H2O + cdiGMP <-> 5'-Phosphoguanylyl(3'->5')guanosine + H+  (cytosol)
   Genes: scot:HBA18_16695 or mad:HP15_p187g91 or amac:MASE_09290

10. 2-oxoglutarate synthase (rxn31312_c), EC 1.2.7.3
   Succinyl-CoA + CO2 + H+ + Reducedferredoxin <-> 2-Oxoglutarate + CoA + Oxidizedferredoxin  (cytosol)
   Genes: cjj:CJJ81176_0560 or cjd:JJD26997_1393 or cjd:JJD26997_1394 or cje:Cj0538

11. (FeFe)-hydrogenase (rxn35454_c), EC 1.12.7.2, 1.12.99.-
   2 H+ + 2 Reducedferredoxin <-> 2 Oxidizedferredoxin + H2  (cytosol)
   Genes: hala:Hrd1104_02775 or mfo:Metfor_0144 or atm:ANT_22050

12. Hydrogen-sulfide:ferredoxin oxidoreductase (rxn35488_c), EC 1.8.7.1
   7 H+ + Selenite + 6 Reducedferredoxin <-> 3 H2O + Selenide + 6 Oxidizedferredoxin  (cytosol)
   Genes: wsu:WS1004 or stq:Spith_1681

13. Hydrogen selenide:NADP+ oxidoreductase (rxn06418_c), EC 1.8.1.2
   3 H2O + 3 NADPH + Selenide <-> 3 NADP + 10 H+ + Selenite  (cytosol)

14. AMP,sulfite:(acceptor) oxidoreductase (rxn13994_c), EC 1.8.99.2
   AMP + 2 Cytochrome c3+ + Selenite <-> 2 Cytochrome c2+ + Adenylylselenate  (cytosol)
   Genes: amt:Amet_3494

15. Nitrite:(acceptor) oxidoreductase (rxn14173_c), EC 1.7.99.4
   Nitrite + 2 Cytochrome c3+ + H2O <-> 2 Cytochrome c2+ + Nitrate + 3 H+  (cytosol)
   Genes: cjj:CJJ81176_0801 or hjt:DVR14_02210

16. Cytochrome C Oxidase (rxn33884_c), EC 1.7.2.1, 1.9.3.1
   O2 + 4 H+ + 4 Cytochrome c2+ <-> 2 H2O + 4 Cytochrome c3+  (cytosol)
   Genes: boz:DBV39_15550 or hhy:Halhy_4875

17. Nitrite:Nitrite Oxidoreductase (rxn16597_c), EC 1.7.6.1
   3 Nitrite <-> H2O + H+ + Nitrate + 2 NO  (cytosol)

18. rxn40643_c, EC 1.14.14.47
   4 O2 + 2 L-Arginine + 4 H+ + 3 Reduced-flavodoxins <-> 4 H2O + 2 Citrulline + 2 NO + 3 Oxidized-flavodoxins  (cytosol)

19. ATP:adenylylsulfate 3'-phosphotransferase (rxn03372_c), EC 2.7.1.25
   ATP + Adenylylselenate <-> 3'-Phosphoadenylylselenate + ADP + H+  (cytosol)
   Genes: cad:Curi_c25190 or ahu:A6A40_03165 or taz:TREAZ_1731 or bju:BJ6T_83700 or pmob:HG718_01310 or ave:Arcve_1017

20. rxn41598_c, EC 1.18.6.2
   40 H2O + 40 ATP + N2 + 12 Reduced-ferredoxins <-> 40 ADP + 40 Phosphate + 2 NH3 + 26 H+ + 3 H2 + 12 Oxidized-ferredoxins  (cytosol)

21. Methanol Hydrogen Peroxide Oxidoreductase (rxn31397_c), EC 1.11.1.21, 1.11.1.6, 1.11.1.7
   Methanol + H2O2 -> Formaldehyde + 2 H2O  (cytosol)
   Genes: cjd:JJD26997_0265

22. 3'(2'),5'-BISPHOSPHATE-NUCLEOTIDASE-RXN (rxn32810_c), EC 3.1.3.7
   H2O + Adenosine 3-5-bisphosphate -> Phosphate + AMP  (cytosol)
   Genes: dal:Dalk_2742 or cjd:JJD26997_2054 or kst:KSMBR1_2007

23. Acetaldehyde oxime hydro-lyase (rxn02030_c), EC 4.99.1.5
   Aldoxime <-> R-CN + H2O  (cytosol)
   Genes: noh:G5V57_16060

24. Hydrogen Sulfide Nadp Oxidoreductase (rxn31408_c)
   H2S + 3 H2O + NADP <-> Sulfite + NADPH + 5 H+  (cytosol)
   Genes: mdr:MDOR_23490

25. O3-Acetyl-L-serine acetate-lyase (adding hydrogen sulfide) (rxn33241_c), EC 2.5.1.47, 2.5.1.49
   H2S2O3 + O-Acetyl-L-serine + trdrd <-> Acetate + H+ + Sulfite + L-Cysteine + trdox  (cytosol)
   Genes: cjd:JJD26997_2102 or cjd:JJD26997_0902

26. ATP:N-acetyl-D-glucosamine 1-phosphotransferase (rxn15882_c), EC 2.7.1.162
   N-Acetyl-beta-D-glucosamine + ATP <-> 2-acetamido-2-deoxy-1-O-phosphonato-alpha-D-glucopyranose + ADP + H+  (cytosol)
   Genes: ara:Arad_0037

27. UDP-N-acetyl-D-glucosamine:protein-O-beta-N-acetyl-D-glucosaminyl transferase (rxn16520_c), EC 2.4.1.255
   [Protein]-L-serine + UDP-N-acetylglucosamine <-> [Protein]-3-O-(N-acetyl-D-glucosaminyl)-L-serine + UDP  (cytosol)
   Genes: cya:CYA_1007 or htq:FRZ44_11400

28. (5-L-Glutamyl)-Peptide:Se-Methylselenocysteine 5-Glutamyltransferase (rxn06817_c), EC 2.3.2.2
   Se-Methylselenocysteine + (5-L-Glutamyl)-peptide <-> 5-L-Glutamyl-Se-methylselenocysteine + Peptide  (cytosol)
   Genes: cjd:JJD26997_0042

29. gamma-glutamyltranspeptidase family protein (rxn31675_c), EC 2.3.2.2
   Leukotriene C4 + H2O <-> LTD4 + 2-Aminoglutaric acid  (cytosol)
   Genes: cjd:JJD26997_0042

30. Gamma Glutamyl Beta Aminopropiononitrile Amidohydrolase (rxn31443_c)
   2-Aminoglutaric acid + H+ + L-3-Cyanoalanine -> gamma-Glutamyl-3-aminopropiononitrile + H2O + CO2  (cytosol)
   Genes: cjd:JJD26997_0042

31. (S)-2-Acetolactate pyruvate-lyase (carboxylating) (rxn34626_c), EC 2.2.1.6
   2-Hydroxyethyl-ThPP + Pyruvate <-> TPP + (2S)-2-hydroxy-2-methyl-3-oxobutanoate  (cytosol)
   Genes: cjd:JJD26997_1095 or cjd:JJD26997_1096

32. (S)-2-Aceto-2-hydroxybutanoate pyruvate-lyase (carboxylating) (rxn31792_c), EC 2.2.1.6
   2-Oxobutyrate + 2-Hydroxyethyl-ThPP <-> TPP + 2-Aceto-2-hydroxybutanoate  (cytosol)
   Genes: cjd:JJD26997_1095 or cjd:JJD26997_1096

33. 2-Acetolactate pyruvate-lyase (carboxylating) (rxn33391_c), EC 2.2.1.6
   Pyruvate + 2-Hydroxyethyl-ThPP <-> TPP + ALCTT  (cytosol)
   Genes: cjd:JJD26997_1095 or cjd:JJD26997_1096

34. Plastoquinol:oxidized-plastocyanin oxidoreductase (rxn12059_c), EC 1.10.9.1
   Plastoquinol-9 + 2 Oxidized plastocyanin <-> Plastoquinone A + 2 Reduced plastocyanin + 2 H+  (cytosol)
   Genes: cthm:CFE_0594

35. Plastoquinol:oxidized-plastocyanin oxidoreductase (rxn11995_c), EC 1.10.9.1
   Plastoquinol-1 + 2 Oxidized plastocyanin <-> Plastoquinone-1 + 2 H+ + 2 Reduced plastocyanin  (cytosol)
   Genes: cthm:CFE_0594

36. NADH:(quinone-acceptor) oxidoreductase (rxn06429_c), EC 1.6.5.2
   Vitamin K + NADH + H+ <-> Reduced Vitamin K + NAD  (cytosol)
   Genes: meth:MBMB1_1731

37. UDP-glucose:ditrans,octacis-undecaprenyl-phosphate glucose phosphotransferase (rxn16485_c), EC 2.7.8.31
   (2Z,6Z,10Z,14Z,18Z,22Z,26Z,30Z,34E,38E)-3,7,11,15,19,23,27,31,35,39,43-undecamethyltetratetraconta-2,6,10,14,18,22,26,30,34,38,42-undecaen-1-yl phosphate + UDP-glucose <-> alpha-D-Glucopyranosyl-diphospho-ditrans,octacis-undecaprenol + UMP  (cytosol)
   Genes: bic:LMTR13_09660

38. CTP:tRNA cytidylyltransferase (rxn16221_c), EC 2.7.7.72
   tRNA with a 3' cytidine + CTP <-> tRNA with a 3' CC + PPi + H+  (cytosol)
   Genes: cjd:JJD26997_1222

39. ATP:tRNA adenylyltransferase (rxn16223_c), EC 2.7.7.72
   tRNA with a 3' CC + ATP <-> tRNA with a 3' CCA end + PPi + H+  (cytosol)
   Genes: cjd:JJD26997_1222

40. Monocarboxylic acid amide amidohydrolase (rxn06522_c), EC 3.5.1.4
   Monocarboxylic acid amide + H2O <-> Carboxylic acid + NH3  (cytosol)
   Genes: lagg:B0E33_10030 or vei:Veis_0353

41. 1.3.1.10-RXN (rxn37889_c), EC 1.3.1.104, 1.3.1.39
   Acyl-[acyl-carrier protein] + NADP <-> trans-2,3-Dehydroacyl-[acyl-carrier protein] + NADPH + H+  (cytosol)
   Genes: cjd:JJD26997_1734

42. [enzyme]-S-sulfanylcysteine:tRNA-uridine sulfurtransferase(ATP-hydrolysing) (rxn14132_c), EC 2.8.1.4
   tRNA uridine + C15812 + ATP <-> tRNA containing s2U + C15811 + PPi + AMP  (cytosol)
   Genes: loki:Lokiarch_10700 or cjd:JJD26997_1992 or cjd:JJD26997_0062

43. N-Acetylmuramoyl-Ala amidohydrolase (rxn02875_c), EC 3.5.1.28
   N-Acetylmuramoyl-Ala + H2O <-> N-Acetyl-D-muramoate + L-Alanine  (cytosol)
   Genes: cth:Cthe_0605 or thet:F1847_00260 or cjd:JJD26997_0456

44. tRNA-guanine:queuine tRNA-ribosyltransferase (rxn06485_c), EC 2.4.2.29
   Base Q + tRNA guanine <-> tRNA queuine + Guanine  (cytosol)
   Genes: cjd:JJD26997_0779 or psf:PSE_3210

45. Glucose 6-Phosphate Dehydrogenase (G6P-A) (rxn35355_c), EC 1.1.1.49
   NADP + 6-O-phosphonato-alpha-D-glucopyranose <-> NADPH + H+ + 6-phospho-D-glucono-1-5-lactone  (cytosol)
   Genes: cjd:JJD26997_1270

46. 4-(phosphonooxy)threonine:NAD oxidoreductase (rxn11663_c), EC 1.1.1.262
   NAD + 4-(Phosphonooxy)-threonine -> NADH + CO2 + 3-Amino-2-oxopropyl phosphate  (cytosol)
   Genes: cjd:JJD26997_0486 or rhj:HZY79_12550

47. Malate Oxidase (rxn20161_c), EC 1.1.3.3
   O2 + L-Malate -> H2O2 + Oxaloacetate  (cytosol)
   Genes: cjd:JJD26997_1565

48. Atp:L-Selenomethione S-Adenosyltransferase (rxn03264_c), EC 2.5.1.6
   H2O + ATP + Selenomethionine <-> Se-Adenosylselenomethionine + Phosphate + PPi + H+  (cytosol)
   Genes: cjd:JJD26997_0626

49. Udp-N-Acetyl-D-Galactosamine:D-Glucuronyl-N-Acetyl-1,3-Beta-D-Galactosaminylproteoglycan Beta-1,4-N-Acetylgalactosaminyltransferase (rxn06741_c), EC 2.4.1.175
   D-Glucuronyl-N-acetyl-1,3-beta-D-galactosaminylproteoglycan + UDP-N-acetyl-D-galactosamine <-> N-Acetyl-beta-D-galactosaminyl-1,4-beta-D-glucuronyl-N-acetyl-1,3- beta-D-galactosaminylproteoglycan + UDP  (cytosol)
   Genes: fbl:Fbal_0446

50. Alpha-D-Glucuronate:N-Acetyl-Beta-D-Galactosaminyl-(1->4)-Beta-D-Glucuronosyl-Proteoglycan 3-Beta-Glucuronosyltransferase (rxn07241_c), EC 2.4.1.226
   N-Acetyl-beta-D-galactosaminyl-(1->4)-beta-D- glucuronosylproteoglycan + UDPglucuronate <-> beta-D-Glucuronosyl-(1->3)-N-acetyl-beta-D-galactosaminyl-(1->4)- beta-D-glucuronosylproteoglycan + UDP  (cytosol)
   Genes: fbl:Fbal_0446

51. Os03g0599800 protein (rxn21936_c), EC 5.4.99.30
   UDP-L-arabinofuranose <-> UDP-L-arabinose  (cytosol)
   Genes: cjd:JJD26997_0717

52. Aconitate Hydratase, Glyoxysome (rxn35518_c), EC 4.2.1.3
   Citrate <-> Isocitrate  (cytosol)
   Genes: cjd:JJD26997_0985

53. 3-Methyl-2-Oxobutanoate:Lipoamide Oxidoreductase(Decarboxylating And Acceptor-2-Methylpropanoylating) (rxn30541_c), EC 1.2.4.4
   Lipoamide + H+ + 3-Methyl-2-oxobutanoate -> S-(2-Methylpropionyl)-dihydrolipoamide + CO2  (cytosol)
   Genes: sta:STHERM_c19760

54. 2-oxoisovalerate dehydrogenase, putative / 3-methyl-2-oxobutanoate dehydrogenase, putative / branched-chain alpha-keto acid dehydrogenase E1 alpha subunit, putative (rxn31250_c), EC 1.2.4.4
   2-Oxo-3-methylvalerate + H+ + Lipoamide <-> S-(2-Methylbutanoyl)-dihydrolipoamide + CO2  (cytosol)
   Genes: sta:STHERM_c19760

55. Acylphosphatase (rxn34191_c), EC 3.6.1.7
   H2O + 1,3-Bisphospho-D-glycerate -> Phosphate + H+ + 3-Phosphoglycerate  (cytosol)
   Genes: laca:LAC1533_1324

56. DNA replication (dna_rxn)
   dATP + 0.5 dCTP + TTP + 0.5 dGTP + 4 ATP + H2O -> DNA replication + 4 ADP + 4 Phosphate + PPi  (cytosol)

57. Sodium Pump (rxn18910_c), EC 3.6.3.9, 7.2.2.l
   2 K+ [extracellular] + 3 Na+ [extracellular] + H2O [extracellular] + ATP [cytosol] <-> 2 K+ [cytosol] + 3 Na+ [cytosol] + ADP [cytosol] + Phosphate [cytosol] + H+ [cytosol]

58. diacylglycerol kinase (n-C16:0) (rxn34879_c), EC 2.7.1.107
   1,2-Diacyl-sn-glycerol dihexadecanoyl + ATP <-> 1,2-dihexadecanoyl-sn-glycerol 3-phosphate + ADP  (cytosol)

59. Phospholipase A1 (phosphatidate, n-C16:0) (periplasm) (rxn09126_c), EC 3.1.1.32
   H2O + 1,2-dihexadecanoyl-sn-glycerol 3-phosphate <-> H+ + Palmitate + 2-hexadecanoyl-sn-glycerol 3-phosphate  (cytosol)

60. Lysophospholipase L2 (2-acylglycerophosphotidate, n-C16:0) (rxn08820_c), EC 3.1.1.5
   2-hexadecanoyl-sn-glycerol 3-phosphate + H2O <-> 2 H+ + Glycerol-3-phosphate + Palmitate  (cytosol)

61. Lysophospholipase L2 (2-acylglycerophosphotidate, n-C14:0) (rxn08818_c), EC 3.1.1.5
   2-tetradecanoyl-sn-glycerol 3-phosphate + H2O <-> Myristic acid + 2 H+ + Glycerol-3-phosphate  (cytosol)

62. Phosphatidylglycerol synthase (n-C16:0) (rxn09111_c), EC 2.7.8.5
   CDP-1,2-dihexadecanoylglycerol + Glycerol-3-phosphate <-> CMP + Phosphatidylglycerophosphate dihexadecanoyl  (cytosol)

63. Lipid composition (lipid_rxn)
   0.005 Phosphatidylglycerophosphate ditetradecanoyl + 0.005 Phosphatidylglycerophosphate dihexadecanoyl + 0.005 Phosphatidylglycerol dioctadecanoyl + 0.005 Diglucosyl-1,2 dipalmitoylglycerol + 0.005 Diglucosyl-1,2 dimyristoylglycerol + 0.005 Monoglucosyl-1,2 dipalmitoylglycerol + 0.005 Monoglucosyl-1,2 dimyristoylglycerol -> Lipid  (cytosol)

64. Lysophospholipase L2 (2-acylglycerophosphotidate, n-C18:0) (rxn08822_c), EC 3.1.1.5
   H2O + 2-octadecanoyl-sn-glycerol 3-phosphate <-> 2 H+ + Glycerol-3-phosphate + ocdca  (cytosol)

65. Phosphatidylglycerol synthase (n-C14:0) (rxn09109_c), EC 2.7.8.5
   Glycerol-3-phosphate + CDP-1,2-ditetradecanoylglycerol <-> CMP + Phosphatidylglycerophosphate ditetradecanoyl  (cytosol)

66. Sn Glycerol 3 Phosphate D Glucose 6 Phosphotransferase (rxn31407_c)
   Glycerol-3-phosphate + ALPHA-D-GLUCOSE <-> D-glucose-6-phosphate + Glycerol  (cytosol)

67. cardiolipin synthase (periplasmic, n-C18:0) (rxn08231_c)
   2 Phosphatidylglycerol dioctadecanoyl <-> Glycerol + cardiolipin tetraoctadecanoyl  (cytosol)

68. cardiolipin hydrolase (periplasm, n-C18:0) (rxn08224_c)
   cardiolipin tetraoctadecanoyl + H2O <-> 1,2-dioctadecanoyl-sn-glycerol 3-phosphate + Phosphatidylglycerol dioctadecanoyl  (cytosol)

69. Phospholipase A1 (phosphatidate, n-C18:0) (periplasm) (rxn09128_c), EC 3.1.1.32
   1,2-dioctadecanoyl-sn-glycerol 3-phosphate + H2O <-> ocdca + 2-octadecanoyl-sn-glycerol 3-phosphate + H+  (cytosol)

70. Phospholipase A1 (phosphatidate, n-C14:0) (periplasm) (rxn09124_c), EC 3.1.1.32
   H2O + 1,2-ditetradecanoyl-sn-glycerol 3-phosphate <-> H+ + Myristic acid + 2-tetradecanoyl-sn-glycerol 3-phosphate  (cytosol)

71. CDP-Diacylglycerol pyrophostatase (n-C16:0) (rxn08202_c), EC 3.6.1.26
   CDP-1,2-dihexadecanoylglycerol + H2O <-> CMP + H+ + 1,2-dihexadecanoyl-sn-glycerol 3-phosphate  (cytosol)

72. Fatty acid oxidation (tetradecanoate) (rxn10105_c)
   6 NADH + PPi + AMP + 7 Acetyl-CoA + 7 H+ + 6 FADH2 -> 6 H2O + ATP + 6 NAD + 7 CoA + 6 FAD + Myristic acid  (cytosol)

73. diacylglycerol kinase (n-C14:0) (rxn08295_c), EC 2.7.1.107
   1,2-Diacyl-sn-glycerol ditetradecanoyl + ATP <-> 1,2-ditetradecanoyl-sn-glycerol 3-phosphate + ADP  (cytosol)

74. CDP-Diacylglycerol pyrophostatase (n-C14:0) (rxn08200_c), EC 3.6.1.26
   CDP-1,2-ditetradecanoylglycerol + H2O <-> CMP + H+ + 1,2-ditetradecanoyl-sn-glycerol 3-phosphate  (cytosol)

75. myristoyl-UDP-glucosyltransferase (monoglucosyl) (rxn10281_c)
   UDP-glucose + 1,2-Diacyl-sn-glycerol ditetradecanoyl <-> UDP + Monoglucosyl-1,2 dimyristoylglycerol  (cytosol)

76. myristoyl-UDP-glucosyltransferase (diglucosyl) (rxn10272_c)
   UDP-glucose + Monoglucosyl-1,2 dimyristoylglycerol <-> UDP + Diglucosyl-1,2 dimyristoylglycerol  (cytosol)

77. RNA transcription (rna_rxn)
   0.5 CTP + 0.5 UTP + 2 ATP + 0.5 GTP + H2O -> RNA transcription + 2 ADP + 2 Phosphate + PPi  (cytosol)

78. Fatty acid oxidation (octadecanoate) (rxn10106_c)
   8 NADH + PPi + AMP + 9 Acetyl-CoA + 9 H+ + 8 FADH2 -> 8 H2O + ATP + 8 NAD + 9 CoA + 8 FAD + ocdca  (cytosol)

79. Fatty acid oxidation (n-C16:0) (rxn10104_c)
   7 NADH + PPi + AMP + 8 Acetyl-CoA + 8 H+ + 7 FADH2 -> 7 H2O + ATP + 7 NAD + 8 CoA + 7 FAD + Palmitate  (cytosol)

80. palmitoyl-UDP-glucosyltransferase (monoglucosyl) (rxn10280_c)
   UDP-glucose + 1,2-Diacyl-sn-glycerol dihexadecanoyl <-> UDP + Monoglucosyl-1,2 dipalmitoylglycerol  (cytosol)

81. palmitoyl-UDP-glucosyltransferase (diglucosyl) (rxn10271_c)
   UDP-glucose + Monoglucosyl-1,2 dipalmitoylglycerol <-> UDP + Diglucosyl-1,2 dipalmitoylglycerol  (cytosol)

82. rxn47121_c
   UTP + Deoxyadenosine <-> UDP + H+ + dAMP  (cytosol)

83. Cofactor Pool (cofactor_rxn)
   0.005 BIOT + 0.005 PAN + 0.005 Pyridoxol + 0.005 Folate + 0.005 Nicotinamide + 0.005 ABEE + 0.005 Riboflavin + 0.005 Thiamin + 0.005 Co2+ + 0.005 Mn2+ + 0.005 Mg + 0.005 Na+ + 0.005 Ca2+ + 0.005 Fe2+ + 0.005 K+ + 0.005 Cl- + 0.005 Acetyl-CoA + 0.0005 CoA + 0.0005 FAD + 0.005 NAD + 0.005 NADH + 0.005 NADP + 0.005 NADPH + 0.005 ATP + 0.005 ADP + 0.5 Phosphate + 0.005 PPi + 0.005 GTP + 0.005 GDP -> Cofactor Pool  (cytosol)

84. Acetyl-Coa Carboxylase (Biotin-Dependent) (rxn34705_c), EC 6.4.1.2
   Carboxybiotin-carboxyl-carrier protein + Acetyl-CoA <-> Holo-[carboxylase] + Malonyl-CoA  (cytosol)
   Genes: cjd:JJD26997_0140 or cjd:JJD26997_1494

85. biotin carboxylase (rxn34708_c), EC 6.3.4.14
   ATP + H2CO3 + Holo-[carboxylase] <-> ADP + Phosphate + H+ + Carboxybiotin-carboxyl-carrier protein  (cytosol)
   Genes: cjd:JJD26997_0432